allOutput (diCenzo-GC/S_meliloti_pSymA_swapping): Transport (part 3 of 3)
Organism: an organism or community that the file does not name
227 reactions and 441 genes.
The model file names no subsystems; reactions are grouped by the subsystem or pathway that their identifiers have in BiGG, VMH, KEGG or MetaCyc, so a group may be only a fragment of its pathway.

122. 5mta transport irreversible, extracellular
   5-Methylthioadenosine [cytosol] → 5-Methylthioadenosine [extracellular space]
   Genes: unknown gene

123. M-inositol ABC transport
   L-Inositol [extracellular space] + H2O [cytosol] + ATP [cytosol] → H+ [cytosol] + Phosphate [cytosol] + ADP [cytosol] + L-Inositol [cytosol]
   Genes: Annotated_BL225C.CDS.13516 and Annotated_BL225C.CDS.13515 and Annotated_BL225C.CDS.13514

124. Pyruvate ABC transport
   Pyruvate [extracellular space] + H2O [cytosol] + ATP [cytosol] → H+ [cytosol] + Phosphate [cytosol] + Pyruvate [cytosol] + ADP [cytosol]
   Genes: ((Annotated_BL225C.CDS.12468 and Annotated_BL225C.CDS.5772 and Annotated_BL225C.CDS.12466) or (smc02772 and smc02773 and smc02774)) or ((smc02772 and smc02773 and smc02774))

125. Acetic Acid transport via diffusion
   Acetate [extracellular space] → Acetate [cytosol]

126. Formic Acid transport via diffusion
   Formate [extracellular space] → Formate [cytosol]

127. formate dehydrogenase (quinone-8: 2 protons), EC 1.2.2.1
   Ubiquinone-8 [cytosol] + 3 H+ [cytosol] + Formate [cytosol] → 2 H+ [extracellular space] + CO2 [cytosol] + Ubiquinol-8 [cytosol]
   Genes: Annotated_BL225C.CDS.10927 and Annotated_BL225C.CDS.10928 and Annotated_BL225C.CDS.10929 and Annotated_BL225C.CDS.10930

128. L-phenylalanine ABC transport
   L-Phenylalanine [extracellular space] + H2O [cytosol] + ATP [cytosol] → H+ [cytosol] + Phosphate [cytosol] + ADP [cytosol] + L-Phenylalanine [cytosol]
   Genes: (smc02118 and smc02119 and smc02120 and smc02121) or (smc02118 and smc02119 and smc02120 and smc02121)

129. L-tyrosine ABC transport
   L-Tyrosine [extracellular space] + H2O [cytosol] + ATP [cytosol] → H+ [cytosol] + Phosphate [cytosol] + ADP [cytosol] + L-Tyrosine [cytosol]
   Genes: (smc02118 and smc02119 and smc02120 and smc02121) or (smc02118 and smc02119 and smc02120 and smc02121)

130. Sucrose ABC transport
   Sucrose [extracellular space] + H2O [cytosol] + ATP [cytosol] → H+ [cytosol] + Phosphate [cytosol] + Sucrose [cytosol] + ADP [cytosol]
   Genes: ((Annotated_BL225C.CDS.13062 and Annotated_BL225C.CDS.13061 and Annotated_BL225C.CDS.13060 and Annotated_BL225C.CDS.13059) or (smc03061 and smc03062 and smc03063 and smc03065)) or ((smc03061 and smc03062 and smc03063 and smc03065))

131. D-fructose ABC transport
   D-Fructose [extracellular space] + H2O [cytosol] + ATP [cytosol] → H+ [cytosol] + Phosphate [cytosol] + D-Fructose [cytosol] + ADP [cytosol]
   Genes: (smc02171 and smc02170 and smc02169) or (smc02171 and smc02170 and smc02169)

132. L-cysteine ABC transport
   L-Cysteine [extracellular space] + H2O [cytosol] + ATP [cytosol] → H+ [cytosol] + Phosphate [cytosol] + ADP [cytosol] + L-Cysteine [cytosol]
   Genes: (smc02118 and smc02119 and smc02120 and smc02121) or (smc02118 and smc02119 and smc02120 and smc02121)

133. Glycerol ABC transport
   Glycerol [extracellular space] + H2O [cytosol] + ATP [cytosol] → H+ [cytosol] + Phosphate [cytosol] + ADP [cytosol] + Glycerol [cytosol]
   Genes: (smc02514 and smc02515 and smc02516 and smc02517 and smc02518 and smc02519) or (smc02514 and smc02515 and smc02516 and smc02517 and smc02518 and smc02519)

134. D-alanine:sodium symport
   D-Alanine [extracellular space] + Na+ [extracellular space] → Na+ [cytosol] + D-Alanine [cytosol]
   Genes: smc04263 or smc04263

135. N-Acetyl-D-Glucosamine transport via diffusion
   N-Acetyl-D-glucosamine [extracellular space] → N-Acetyl-D-glucosamine [cytosol]

136. Adenine transport via diffusion
   Adenine [extracellular space] → Adenine [cytosol]

137. Acetoacetic Acid transport via diffusion
   Acetoacetate [extracellular space] → Acetoacetate [cytosol]

138. Thymine transport via diffusion
   Thymine [extracellular space] → Thymine [cytosol]

139. Agmatine ABC transport
   Agmatine [extracellular space] + H2O [cytosol] + ATP [cytosol] → H+ [cytosol] + Phosphate [cytosol] + ADP [cytosol] + Agmatine [cytosol]
   Genes: (smc01652 and smc01653 and smc01654 and smc01655) or (smc01652 and smc01653 and smc01654 and smc01655)

140. Glycogen transport via diffusion
   Glycogen [extracellular space] → Glycogen [cytosol]

141. D-cellobiose ABC transport
   CELB [extracellular space] + H2O [cytosol] + ATP [cytosol] → H+ [cytosol] + Phosphate [cytosol] + CELB [cytosol] + ADP [cytosol]
   Genes: (smc04256 and smc04257 and smc04258 and smc04259) or (smc04256 and smc04257 and smc04258 and smc04259)

142. L-Lactic Acid transport via diffusion
   L-Lactate [extracellular space] → L-Lactate [cytosol]

143. L-threonine ABC transport
   L-Threonine [extracellular space] + H2O [cytosol] + ATP [cytosol] → H+ [cytosol] + Phosphate [cytosol] + ADP [cytosol] + L-Threonine [cytosol]
   Genes: (smc02118 and smc02119 and smc02120 and smc02121) or (smc02118 and smc02119 and smc02120 and smc02121)

144. 2-Aminoethanol transport via diffusion
   Aminoethanol [extracellular space] → Aminoethanol [cytosol]

145. Adenosine transport via diffusion
   Adenosine [extracellular space] → Adenosine [cytosol]

146. Thymidine transport via diffusion
   Thymidine [extracellular space] → Thymidine [cytosol]

147. D-arabinose ABC transport
   D-Arabinose [extracellular space] + H2O [cytosol] + ATP [cytosol] → H+ [cytosol] + Phosphate [cytosol] + ADP [cytosol] + D-Arabinose [cytosol]
   Genes: Annotated_BL225C.CDS.11042 and Annotated_BL225C.CDS.11043 and Annotated_BL225C.CDS.11044 and Annotated_BL225C.CDS.11045

148. D-glutamic acid transport via diffusion
   D-Glutamate [extracellular space] → D-Glutamate [cytosol]

149. Methylamine transport via diffusion
   Methanamine [extracellular space] → Methanamine [cytosol]

150. Protocatechuate ABC transport
   Protocatechuate [extracellular space] + H2O [cytosol] + ATP [cytosol] → H+ [cytosol] + Phosphate [cytosol] + ADP [cytosol] + Protocatechuate [cytosol]
   Genes: Annotated_BL225C.CDS.13462 and Annotated_BL225C.CDS.13463 and Annotated_BL225C.CDS.13464 and Annotated_BL225C.CDS.13465 and Annotated_BL225C.CDS.13466

151. Guanine transport via diffusion
   Guanine [extracellular space] → Guanine [cytosol]

152. alpha-D-lactose ABC transport
   LACT [extracellular space] + H2O [cytosol] + ATP [cytosol] → H+ [cytosol] + Phosphate [cytosol] + ADP [cytosol] + LACT [cytosol]
   Genes: Annotated_BL225C.CDS.13375 and Annotated_BL225C.CDS.13374 and Annotated_BL225C.CDS.13373 and Annotated_BL225C.CDS.13371

153. Homoserine ABC transport
   L-Homoserine [extracellular space] + H2O [cytosol] + ATP [cytosol] → H+ [cytosol] + Phosphate [cytosol] + ADP [cytosol] + L-Homoserine [cytosol]
   Genes: smc02219 and unknown genes

154. Inosine transport via diffusion
   Inosine [extracellular space] → Inosine [cytosol]

155. Uridine ABC transport
   Uridine [extracellular space] + H2O [cytosol] + ATP [cytosol] → H+ [cytosol] + Phosphate [cytosol] + ADP [cytosol] + Uridine [cytosol]
   Genes: (smc01823 and smc01825 and smc01826 and smc01827) or (smc01823 and smc01825 and smc01826 and smc01827)

156. L-citrulline ABC transport
   Citrulline [extracellular space] + H2O [cytosol] + ATP [cytosol] → H+ [cytosol] + Phosphate [cytosol] + ADP [cytosol] + Citrulline [cytosol]
   Genes: Annotated_BL225C.CDS.12711 and Annotated_BL225C.CDS.12710 and Annotated_BL225C.CDS.12709 and unknown gene

157. D-glucosamine ABC transport
   GLUM [extracellular space] + H2O [cytosol] + ATP [cytosol] → H+ [cytosol] + Phosphate [cytosol] + ADP [cytosol] + GLUM [cytosol]
   Genes: ((Annotated_BL225C.CDS.12674 and Annotated_BL225C.CDS.12673 and Annotated_BL225C.CDS.12672 and Annotated_BL225C.CDS.12671) or (Annotated_BL225C.CDS.12668 and Annotated_BL225C.CDS.12665 and Annotated_BL225C.CDS.12664 and Annotated_BL225C.CDS.12663) or unknown genes

158. gamma-Amino Butyric Acid transport via diffusion
   GABA [extracellular space] → GABA [cytosol]

159. Urate transport via diffusion
   Urate [extracellular space] → Urate [cytosol]

160. Guanosine transport via diffusion
   Guanosine [extracellular space] → Guanosine [cytosol]

161. Histamine transport via diffusion
   Histamine [extracellular space] → Histamine [cytosol]

162. D-mannitol ABC transport
   D-Mannitol [extracellular space] + H2O [cytosol] + ATP [cytosol] → H+ [cytosol] + Phosphate [cytosol] + ADP [cytosol] + D-Mannitol [cytosol]
   Genes: (smc02514 and smc02515 and smc02516 and smc02517 and smc02518 and smc02519) or (smc02514 and smc02515 and smc02516 and smc02517 and smc02518 and smc02519)

163. D-aspartic acid transport via diffusion
   D-Aspartate [extracellular space] → D-Aspartate [cytosol]

164. 5-Aminovaleric acid transport via diffusion
   5-Aminopentanoate [extracellular space] → 5-Aminopentanoate [cytosol]

165. Cytidine transport via diffusion
   Cytidine [extracellular space] → Cytidine [cytosol]

166. Tyramine transport via diffusion
   Tyramine [extracellular space] → Tyramine [cytosol]

167. Formamide transport via diffusion
   Formamide [extracellular space] → Formamide [cytosol]

168. D-raffinose ABC transport
   Melitose [extracellular space] + H2O [cytosol] + ATP [cytosol] → H+ [cytosol] + Phosphate [cytosol] + ADP [cytosol] + Melitose [cytosol]
   Genes: Annotated_BL225C.CDS.13384 and Annotated_BL225C.CDS.13383 and Annotated_BL225C.CDS.13382 and Annotated_BL225C.CDS.13381

169. I-erythritol ABC transport
   Phycite [extracellular space] + H2O [cytosol] + ATP [cytosol] → H+ [cytosol] + Phosphate [cytosol] + ADP [cytosol] + Phycite [cytosol]
   Genes: (smc01624 and smc01625 and smc01626 and smc01627 and smc01628) or (smc01624 and smc01625 and smc01626 and smc01627 and smc01628)

170. N-Acetyl-D-mannosamine transport via diffusion
   N-Acetyl-D-mannosamine [extracellular space] → N-Acetyl-D-mannosamine [cytosol]

171. D-lysine transport via diffusion
   D-Lysine [extracellular space] → D-Lysine [cytosol]

172. D-sorbitol ABC transport
   Sorbitol [extracellular space] + H2O [cytosol] + ATP [cytosol] → H+ [cytosol] + Phosphate [cytosol] + ADP [cytosol] + Sorbitol [cytosol]
   Genes: (smc01624 and smc01625 and smc01626 and smc01627 and smc01628) or (smc01624 and smc01625 and smc01626 and smc01627 and smc01628)

173. D-tagatose ABC transport
   D-Tagatose [extracellular space] + H2O [cytosol] + ATP [cytosol] → H+ [cytosol] + Phosphate [cytosol] + ADP [cytosol] + D-Tagatose [cytosol]
   Genes: (Annotated_BL225C.CDS.10867 and Annotated_BL225C.CDS.10868 and Annotated_BL225C.CDS.10869 and Annotated_BL225C.CDS.10870) or (Annotated_BL225C.CDS.13682 and Annotated_BL225C.CDS.13681 and Annotated_BL225C.CDS.13680) or (Annotated_BL225C.CDS.12445 and Annotated_BL225C.CDS.12444 and Annotated_BL225C.CDS.12443)

174. Ethylamine transport via diffusion
   Ethylamine [extracellular space] → Ethylamine [cytosol]

175. Trigonelline ABC transport
   Gynesine [extracellular space] + H2O [cytosol] + ATP [cytosol] → H+ [cytosol] + Phosphate [cytosol] + ADP [cytosol] + Gynesine [cytosol]
   Genes: Annotated_BL225C.CDS.11516 and Annotated_BL225C.CDS.11517 and Annotated_BL225C.CDS.11518 and Annotated_BL225C.CDS.11519

176. L-fucose ABC transport
   L-Fucose [extracellular space] + H2O [cytosol] + ATP [cytosol] → H+ [cytosol] + Phosphate [cytosol] + ADP [cytosol] + L-Fucose [cytosol]
   Genes: ((smc02774 and smc02773 and smc02772) or (Annotated_BL225C.CDS.12704 and Annotated_BL225C.CDS.12703 and Annotated_BL225C.CDS.12702 and Annotated_BL225C.CDS.12701) or (Annotated_BL225C.CDS.12949 and Annotated_BL225C.CDS.12948 and Annotated_BL225C.CDS.12947) or (Annotated_BL225C.CDS.11042 and Annotated_BL225C.CDS.11043 and Annotated_BL225C.CDS.11044 and Annotated_BL225C.CDS.11045)) or ((smc02774 and smc02773 and smc02772))

177. (R)-3-hydroxybutyric acid transport via diffusion
   (R)-3-Hydroxybutanoate [extracellular space] → (R)-3-Hydroxybutanoate [cytosol]

178. N-Acetyl-D-Galactosamine transport via diffusion
   N-Acetyl-D-chondrosamine [extracellular space] → N-Acetyl-D-chondrosamine [cytosol]

179. trans-4-hydroxy-L-proline ABC transport
   trans-4-Hydroxy-L-proline [extracellular space] + H2O [cytosol] + ATP [cytosol] → H+ [cytosol] + Phosphate [cytosol] + ADP [cytosol] + trans-4-Hydroxy-L-proline [cytosol]
   Genes: Annotated_BL225C.CDS.13118 and Annotated_BL225C.CDS.13117 and Annotated_BL225C.CDS.13116 and Annotated_BL225C.CDS.13115

180. Salicin ABC transport
   Salicin [extracellular space] + H2O [cytosol] + ATP [cytosol] → H+ [cytosol] + Phosphate [cytosol] + Salicin [cytosol] + ADP [cytosol]
   Genes: (smc04256 and smc04257 and smc04258 and smc04259) or (smc04256 and smc04257 and smc04258 and smc04259)

181. Stachyose transport via diffusion
   Stachyose [extracellular space] → Stachyose [cytosol]

182. Dulcitol ABC transport
   Dulcose [extracellular space] + H2O [cytosol] + ATP [cytosol] → H+ [cytosol] + Phosphate [cytosol] + ADP [cytosol] + Dulcose [cytosol]
   Genes: ((smc01496 and smc01497 and smc01498 and smc01499) or (Annotated_BL225C.CDS.12445 and Annotated_BL225C.CDS.12444 and Annotated_BL225C.CDS.12443)) or ((smc01496 and smc01497 and smc01498 and smc01499))

183. Palatinose ABC transport
   Palatinose [extracellular space] + H2O [cytosol] + ATP [cytosol] → H+ [cytosol] + Phosphate [cytosol] + ADP [cytosol] + Palatinose [cytosol]
   Genes: Annotated_BL225C.CDS.13062 and Annotated_BL225C.CDS.13061 and Annotated_BL225C.CDS.13060 and Annotated_BL225C.CDS.13059

184. Xanthosine transport via diffusion
   Xanthosine [extracellular space] → Xanthosine [cytosol]

185. L-Pyroglutamic Acid transport via diffusion
   5-Oxoproline [extracellular space] → 5-Oxoproline [cytosol]

186. D-arabitol transport via diffusion
   D-Lyxitol [extracellular space] → D-Lyxitol [cytosol]

187. D-galactosamine ABC transport
   D-Chondrosamine [extracellular space] + H2O [cytosol] + ATP [cytosol] → H+ [cytosol] + Phosphate [cytosol] + ADP [cytosol] + D-Chondrosamine [cytosol]
   Genes: (Annotated_BL225C.CDS.12674 and Annotated_BL225C.CDS.12673 and Annotated_BL225C.CDS.12672 and Annotated_BL225C.CDS.12671) or (Annotated_BL225C.CDS.12668 and Annotated_BL225C.CDS.12665 and Annotated_BL225C.CDS.12664 and Annotated_BL225C.CDS.12663)

188. 6-Aminocaproic acid transport via diffusion
   Epsilcapramine [extracellular space] → Epsilcapramine [cytosol]

189. cis-4-hydroxy-D-proline ABC transport
   cis-4-Hydroxy-D-proline [extracellular space] + H2O [cytosol] + ATP [cytosol] → H+ [cytosol] + Phosphate [cytosol] + ADP [cytosol] + cis-4-Hydroxy-D-proline [cytosol]
   Genes: Annotated_BL225C.CDS.13118 and Annotated_BL225C.CDS.13117 and Annotated_BL225C.CDS.13116 and Annotated_BL225C.CDS.13115

190. Mannosamine transport via diffusion
   D-Mannosamine [extracellular space] → D-Mannosamine [cytosol]

191. Methyl beta-D-galactopyranoside ABC transport
   Methyl beta-D-galactoside [extracellular space] + H2O [cytosol] + ATP [cytosol] → H+ [cytosol] + Phosphate [cytosol] + ADP [cytosol] + Methyl beta-D-galactoside [cytosol]
   Genes: (Annotated_BL225C.CDS.12345 and Annotated_BL225C.CDS.12344 and Annotated_BL225C.CDS.12343) or (Annotated_BL225C.CDS.13375 and Annotated_BL225C.CDS.13374 and Annotated_BL225C.CDS.13373 and Annotated_BL225C.CDS.13371)

192. Phenylethylamine transport via diffusion
   Phenethylamine [extracellular space] → Phenethylamine [cytosol]

193. D-melibiose ABC transport
   Melibiose [extracellular space] + H2O [cytosol] + ATP [cytosol] → H+ [cytosol] + Phosphate [cytosol] + ADP [cytosol] + Melibiose [cytosol]
   Genes: Annotated_BL225C.CDS.13384 and Annotated_BL225C.CDS.13383 and Annotated_BL225C.CDS.13382 and Annotated_BL225C.CDS.13381

194. Acetamide transport via diffusion
   Acetamide [extracellular space] → Acetamide [cytosol]

195. Psicose ABC transport
   D-Psicose [extracellular space] + H2O [cytosol] + ATP [cytosol] → H+ [cytosol] + Phosphate [cytosol] + ADP [cytosol] + D-Psicose [cytosol]
   Genes: Annotated_BL225C.CDS.12914 and Annotated_BL225C.CDS.12913 and Annotated_BL225C.CDS.12912 and Annotated_BL225C.CDS.12911

196. Biuret transport via diffusion
   Biuret [extracellular space] → Biuret [cytosol]

197. Lactulose ABC transport
   Lactulose [extracellular space] + H2O [cytosol] + ATP [cytosol] → H+ [cytosol] + Phosphate [cytosol] + ADP [cytosol] + Lactulose [cytosol]
   Genes: (Annotated_BL225C.CDS.12345 and Annotated_BL225C.CDS.12344 and Annotated_BL225C.CDS.12343) or (Annotated_BL225C.CDS.13375 and Annotated_BL225C.CDS.13374 and Annotated_BL225C.CDS.13373 and Annotated_BL225C.CDS.13371)

198. Gentiobiose ABC transport
   Gentiobiose [extracellular space] + H2O [cytosol] + ATP [cytosol] → H+ [cytosol] + Phosphate [cytosol] + Gentiobiose [cytosol] + ADP [cytosol]
   Genes: (smc04256 and smc04257 and smc04258 and smc04259) or (smc04256 and smc04257 and smc04258 and smc04259)

199. Dextrin ABC transport
   Dextrin [extracellular space] + H2O [cytosol] + ATP [cytosol] → H+ [cytosol] + Phosphate [cytosol] + ADP [cytosol] + Dextrin [cytosol]
   Genes: (smc04393 and smc04394 and smc04395 and smc04396) or (smc04393 and smc04394 and smc04395 and smc04396)

200. Pectin transport via diffusion
   Pectin [extracellular space] → Pectin [cytosol]

201. b-Methyl-D-Glucoside transport via diffusion
   b-Methyl-D-Glucoside [extracellular space] → b-Methyl-D-Glucoside [cytosol]

202. Laminarin transport via diffusion
   Laminarin [extracellular space] → Laminarin [cytosol]

203. Adonitol ABC transport
   Ribitol [extracellular space] + H2O [cytosol] + ATP [cytosol] → H+ [cytosol] + Phosphate [cytosol] + ADP [cytosol] + Ribitol [cytosol]
   Genes: (smc01624 and smc01625 and smc01626 and smc01627 and smc01628) or (smc01624 and smc01625 and smc01626 and smc01627 and smc01628)

204. L-arabitol ABC transport
   L-Lyxitol [extracellular space] + H2O [cytosol] + ATP [cytosol] → H+ [cytosol] + Phosphate [cytosol] + ADP [cytosol] + L-Lyxitol [cytosol]
   Genes: (smc01624 and smc01625 and smc01626 and smc01627 and smc01628) or (smc01624 and smc01625 and smc01626 and smc01627 and smc01628)

205. D-proline ABC transport
   D-Proline [extracellular space] + H2O [cytosol] + ATP [cytosol] → H+ [cytosol] + Phosphate [cytosol] + ADP [cytosol] + D-Proline [cytosol]
   Genes: Annotated_BL225C.CDS.13118 and Annotated_BL225C.CDS.13117 and Annotated_BL225C.CDS.13116 and Annotated_BL225C.CDS.13115

206. L-Ectoine ABC transport
   Ectoine [extracellular space] + H2O [cytosol] + ATP [cytosol] → H+ [cytosol] + Phosphate [cytosol] + ADP [cytosol] + Ectoine [cytosol]
   Genes: Annotated_BL225C.CDS.12960 and Annotated_BL225C.CDS.12959 and Annotated_BL225C.CDS.12958 and Annotated_BL225C.CDS.12957

207. Hydroxyectoine ABC transport
   5-Hydroxyectoine [extracellular space] + H2O [cytosol] + ATP [cytosol] → H+ [cytosol] + Phosphate [cytosol] + ADP [cytosol] + 5-Hydroxyectoine [cytosol]
   Genes: Annotated_BL225C.CDS.12960 and Annotated_BL225C.CDS.12959 and Annotated_BL225C.CDS.12958 and Annotated_BL225C.CDS.12957

208. L-rhamnose ABC transport
   L-Rhamnose [extracellular space] + H2O [cytosol] + ATP [cytosol] → H+ [cytosol] + Phosphate [cytosol] + ADP [cytosol] + L-Rhamnose [cytosol]
   Genes: (smc02324 and smc02325 and smc03000 and smc03001 and smc03003) or (smc02324 and smc02325 and smc03000 and smc03001 and smc03003)

209. 2-aminoethylphosphonate ABC transport
   Ciliatine [extracellular space] + H2O [cytosol] + ATP [cytosol] → H+ [cytosol] + Phosphate [cytosol] + ADP [cytosol] + Ciliatine [cytosol]
   Genes: ((Annotated_BL225C.CDS.12547 and Annotated_BL225C.CDS.12548 and Annotated_BL225C.CDS.12549 and Annotated_BL225C.CDS.12550) or unknown genes

210. N2 gas transport by diffusion
   N2 [extracellular space] ⇌ N2 [cytosol]

211. cob(I)alamine transport by diffusion
   Cbl [extracellular space] ⇌ Cbl [cytosol]

212. Homocitrate ABC transport
   Homocitrate [extracellular space] + H2O [cytosol] + ATP [cytosol] → H+ [cytosol] + Phosphate [cytosol] + ADP [cytosol] + Homocitrate [cytosol]
   Genes: unknown gene

213. H2 diffusion out
   H2 [cytosol] → H2 [extracellular space]

214. Manganese-ABC transport, EC 3.6.3.35, 3.A.1.15.-, 7.2.2.c
   Mn2+ [extracellular space] + H2O [cytosol] + ATP [cytosol] → Mn2+ [cytosol] + H+ [cytosol] + Phosphate [cytosol] + ADP [cytosol]
   Genes: (smc02508 and smc02507 and smc02509 and smc02506) or ((smc02508 and smc02507 and smc02509 and smc02506))

215. manganese (Mn+2) transport out via proton antiport (periplasm)
   H+ [extracellular space] + Mn2+ [cytosol] ⇌ Mn2+ [extracellular space] + H+ [cytosol]
   Genes: smc02724 or smc02724

216. Zinc-ABC transport, EC 3.A.1.15.-, 7.2.2.s
   Zn2+ [extracellular space] + H2O [cytosol] + ATP [cytosol] → Zn2+ [cytosol] + H+ [cytosol] + Phosphate [cytosol] + ADP [cytosol]
   Genes: (smc04244 and smc04245 and smc04243) or ((smc04244 and smc04245 and smc04243))

217. ZN2t4
   H+ [extracellular space] + K+ [extracellular space] + Zn2+ [cytosol] ⇌ Zn2+ [extracellular space] + K+ [cytosol] + H+ [cytosol]
   Genes: smc04167 or (smc04167)

218. D-Ribose ABC transport, EC 3.6.3.17
   D-Ribose [extracellular space] + H2O [cytosol] + ATP [cytosol] → H+ [cytosol] + Phosphate [cytosol] + ADP [cytosol] + D-Ribose [cytosol]
   Genes: (Annotated_BL225C.CDS.13071 or Annotated_BL225C.CDS.12474 or Annotated_BL225C.CDS.13036) and (Annotated_BL225C.CDS.11794 or Annotated_BL225C.CDS.13356 or Annotated_BL225C.CDS.12889 or Annotated_BL225C.CDS.10726 or Annotated_BL225C.CDS.12254 or Annotated_BL225C.CDS.12475 or Annotated_BL225C.CDS.13509 or Annotated_BL225C.CDS.11083 or Annotated_BL225C.CDS.13034 or Annotated_BL225C.CDS.12893 or Annotated_BL225C.CDS.13554) and (Annotated_BL225C.CDS.12912 or Annotated_BL225C.CDS.13508 or smc02452 or Annotated_BL225C.CDS.13033 or Annotated_BL225C.CDS.11043 or smc02031 or Annotated_BL225C.CDS.11795 or smc03814 or Annotated_BL225C.CDS.11084 or Annotated_BL225C.CDS.13069 or Annotated_BL225C.CDS.13249 or Annotated_BL225C.CDS.10725 or Annotated_BL225C.CDS.13751 or Annotated_BL225C.CDS.6411 or Annotated_BL225C.CDS.13555 or Annotated_BL225C.CDS.12255 or smc02019 or Annotated_BL225C.CDS.12345 or Annotated_BL225C.CDS.12477)

219. D-ribose transport out via ABC system, EC 3.A.1.2.-
   H2O [cytosol] + ATP [cytosol] + D-Ribose [cytosol] → D-Ribose [extracellular space] + H+ [cytosol] + Phosphate [cytosol] + ADP [cytosol]
   Genes: (Annotated_BL225C.CDS.13071 or Annotated_BL225C.CDS.12474 or Annotated_BL225C.CDS.13036) and (Annotated_BL225C.CDS.11794 or Annotated_BL225C.CDS.13356 or Annotated_BL225C.CDS.12889 or Annotated_BL225C.CDS.10726 or Annotated_BL225C.CDS.12254 or Annotated_BL225C.CDS.12475 or Annotated_BL225C.CDS.13509 or Annotated_BL225C.CDS.11083 or Annotated_BL225C.CDS.13034 or Annotated_BL225C.CDS.12893 or Annotated_BL225C.CDS.13554) and (Annotated_BL225C.CDS.12912 or Annotated_BL225C.CDS.13508 or smc02452 or Annotated_BL225C.CDS.13033 or Annotated_BL225C.CDS.11043 or smc02031 or Annotated_BL225C.CDS.11795 or smc03814 or Annotated_BL225C.CDS.11084 or Annotated_BL225C.CDS.13069 or Annotated_BL225C.CDS.13249 or Annotated_BL225C.CDS.10725 or Annotated_BL225C.CDS.13751 or Annotated_BL225C.CDS.6411 or Annotated_BL225C.CDS.13555 or Annotated_BL225C.CDS.12255 or smc02019 or Annotated_BL225C.CDS.12345 or Annotated_BL225C.CDS.12477)

220. LYSt3r
   H+ [extracellular space] + L-Lysine [cytosol] ⇌ L-Lysine [extracellular space] + H+ [cytosol]
   Genes: smc01425 or (smc01425)

221. L-lysine ABC transport, EC 3.6.3.21
   L-Lysine [extracellular space] + H2O [cytosol] + ATP [cytosol] → H+ [cytosol] + Phosphate [cytosol] + ADP [cytosol] + L-Lysine [cytosol]
   Genes: Annotated_BL225C.CDS.10985 and Annotated_BL225C.CDS.10986 and Annotated_BL225C.CDS.10987 and Annotated_BL225C.CDS.10988 and Annotated_BL225C.CDS.10989

222. Copper export via ATPase, EC 3.6.3.-, 3.6.3.4, 3.A.3.-.-
   H2O [cytosol] + ATP [cytosol] + Cu2+ [cytosol] → Cu2+ [extracellular space] + H+ [cytosol] + Phosphate [cytosol] + ADP [cytosol]
   Genes: (Annotated_BL225C.CDS.11264) or ((Annotated_BL225C.CDS.11503 or Annotated_BL225C.CDS.10634 or Annotated_BL225C.CDS.11502))

223. Copper transport via ABC system
   Cu2+ [extracellular space] + H2O [cytosol] + ATP [cytosol] → H+ [cytosol] + Phosphate [cytosol] + ADP [cytosol] + Cu2+ [cytosol]
   Genes: (Annotated_BL225C.CDS.11264) or ((Annotated_BL225C.CDS.11503 or Annotated_BL225C.CDS.10634 or Annotated_BL225C.CDS.11502))

224. L-ornithine ABC transport, EC 3.6.3.21
   Ornithine [extracellular space] + H2O [cytosol] + ATP [cytosol] → H+ [cytosol] + Phosphate [cytosol] + ADP [cytosol] + Ornithine [cytosol]
   Genes: (smc02118 and smc02119 and smc02120 and smc02121) or (smc02118 and smc02119 and smc02120 and smc02121)

225. arginine/ornithine antiporter
   L-Arginine [extracellular space] + Ornithine [cytosol] ⇌ Ornithine [extracellular space] + L-Arginine [cytosol]
   Genes: Annotated_BL225C.CDS.12106 or Annotated_BL225C.CDS.12107

226. cobalt transport in/out via permease (no H+)
   Co2+ [cytosol] ⇌ Co2+ [extracellular space]
   Genes: (smc00874 or smc00399) or ((smc00874 or smc00399) or (Annotated_BL225C.CDS.10803 or Annotated_BL225C.CDS.4643))

227. Cobalt ABC transport
   Co2+ [extracellular space] + H2O [cytosol] + ATP [cytosol] → Co2+ [cytosol] + H+ [cytosol] + Phosphate [cytosol] + ADP [cytosol]
   Genes: Annotated_BL225C.CDS.13316 and Annotated_BL225C.CDS.13315 and Annotated_BL225C.CDS.13314